Terpenoid backbone biosynthesis - Methanococcus maripaludis S2
KEGG pathway mmp00900
Organism: Methanococcus maripaludis S2 (Prokaryotes > Archaea > Methanobacteriota > Methanococcus)
The steps and any description are KEGG's general ones. This genome's genes are matched to them by orthology.
Class: Metabolism > Metabolism of terpenoids and polyketides

Terpenoids, also known as isoprenoids, are a large class of natural products consisting of isoprene (C5) units. There are two biosynthetic pathways, the mevalonate pathway and the non-mevalonate pathway or the MEP/DOXP pathway, for the terpenoid building blocks: isopentenyl diphosphate (IPP) and dimethylallyl diphosphate (DMAPP). The action of prenyltransferases then generates higher-order building blocks: geranyl diphosphate (GPP), farsenyl diphosphate (FPP), and geranylgeranyl diphosphate (GGPP), which are the precursors of monoterpenoids (C10), sesquiterpenoids (C15), and diterpenoids (C20), respectively. Condensation of these building blocks gives rise to the precursors of sterols (C30) and carotenoids (C40). The MEP/DOXP pathway is absent in higher animals and fungi, but in green plants the MEP/DOXP and mevalonate pathways co-exist in separate cellular compartments. The MEP/DOXP pathway, operating in the plastids, is responsible for the formation of essential oil monoterpenes and linalyl acetate, some sesquiterpenes, diterpenes, and carotenoids and phytol. The mevalonate pathway, operating in the cytosol, gives rise to triterpenes, sterols, and most sesquiterpenes.

C5 isoprenoid biosynthesis, mevalonate pathway, archaea (module M00849, complete in this genome):
1. Acetyl-CoA <=> Acetoacetyl-CoA. 2 Acetyl-CoA <=> CoA + Acetoacetyl-CoA (R00238, EC 2.3.1.9). Catalysed by acetyl-CoA C-acetyltransferase: MMP1212.
2. Acetoacetyl-CoA + Acetyl-CoA => (S)-3-Hydroxy-3-methylglutaryl-CoA. (S)-3-Hydroxy-3-methylglutaryl-CoA + CoA <=> Acetyl-CoA + H2O + Acetoacetyl-CoA (R01978, EC 2.3.3.10). Catalysed by hydroxymethylglutaryl-CoA synthase: unnamed protein product (MMP1211).
3. (S)-3-Hydroxy-3-methylglutaryl-CoA => (R)-Mevalonate. (R)-Mevalonate + CoA + 2 NADP+ <=> (S)-3-Hydroxy-3-methylglutaryl-CoA + 2 NADPH + 2 H+ (R02082, EC 1.1.1.34). Catalysed by hydroxymethylglutaryl-CoA reductase (NADPH): hmgA (MMP0087).
4. (R)-Mevalonate => (R)-5-Phosphomevalonate. ATP + (R)-Mevalonate <=> ADP + (R)-5-Phosphomevalonate (R02245, EC 2.7.1.36). Catalysed by mevalonate kinase: MMP1335.
5. (R)-5-Phosphomevalonate => trans-Anhydromevalonate 5-phosphate. (R)-5-Phosphomevalonate <=> trans-Anhydromevalonate 5-phosphate + H2O (R12894, EC 4.2.1.182). Catalysed by phosphomecalonate degydratase small subunit: MMP0902; phosphomecalonate degydratase large subunit: MMP1663.
6. trans-Anhydromevalonate 5-phosphate => Isopentenyl phosphate. trans-Anhydromevalonate 5-phosphate <=> Isopentenyl phosphate + CO2 (R12895, EC 4.1.1.126). Catalysed by flavin prenyltransferase: MMP1552; anhydromevalonate phosphate decarboxylase: MMP1288.
7. From the product of step 3: (R)-Mevalonate => (R)-Mevalonate 3-phosphate. Reaction R10779. No gene is listed for this step.
8. (R)-Mevalonate 3-phosphate => (R)-Mevalonate 3,5-bisphosphate. Reaction R10780. No gene is listed for this step.
9. (R)-Mevalonate 3,5-bisphosphate => Isopentenyl phosphate. Reaction R10781. No gene is listed for this step.
10. Isopentenyl phosphate => Isopentenyl diphosphate. ATP + Isopentenyl phosphate <=> ADP + Isopentenyl diphosphate (R10093, EC 2.7.4.26). Catalysed by isopentenyl phosphate kinase: MMP1645.
11. Isopentenyl diphosphate <=> Dimethylallyl diphosphate (R01123, EC 5.3.3.2). Catalysed by isopentenyl-diphosphate Delta-isomerase: MMP0043.

C10-C20 isoprenoid biosynthesis, bacteria (module M00364, complete in this genome):
1. Dimethylallyl diphosphate + Isopentenyl diphosphate => Geranyl diphosphate. Dimethylallyl diphosphate + Isopentenyl diphosphate <=> Diphosphate + Geranyl diphosphate (R01658, EC 2.5.1.1). Catalysed by geranylgeranyl diphosphate synthase, type I: idsA (MMP0045).
2. Geranyl diphosphate + Isopentenyl diphosphate => trans,trans-Farnesyl diphosphate. Geranyl diphosphate + Isopentenyl diphosphate <=> Diphosphate + trans,trans-Farnesyl diphosphate (R02003, EC 2.5.1.10). Catalysed by geranylgeranyl diphosphate synthase, type I: idsA.
3. trans,trans-Farnesyl diphosphate + Isopentenyl diphosphate => Geranylgeranyl diphosphate. trans,trans-Farnesyl diphosphate + Isopentenyl diphosphate <=> Diphosphate + Geranylgeranyl diphosphate (R02061, EC 2.5.1.29). Catalysed by geranylgeranyl diphosphate synthase, type I: idsA.

Further reactions:
  Geranylgeranyl diphosphate => tritrans,heptacis-Undecaprenyl diphosphate. Geranylgeranyl diphosphate + 7 Isopentenyl diphosphate <=> 7 Diphosphate + tritrans,heptacis-Undecaprenyl diphosphate (R09730, EC 2.5.1.89). Catalysed by tritrans,polycis-undecaprenyl-diphosphate synthase [geranylgeranyl-diphosphate specific]: MMP1345.

Compounds on the reference map, across all species:
Pyruvate; Acetyl-CoA; D-Glyceraldehyde 3-phosphate; Isopentenyl diphosphate; Dimethylallyl diphosphate; Acetoacetyl-CoA; Geranyl diphosphate; Geranylgeranyl diphosphate; (S)-3-Hydroxy-3-methylglutaryl-CoA; (R)-Mevalonate; trans,trans-Farnesyl diphosphate; Dolichyl diphosphate; (R)-5-Phosphomevalonate; (2E,6E)-Farnesol; (R)-5-Diphosphomevalonate; all-trans-Hexaprenyl diphosphate; cis-1,4-Polyisoprene; 2-trans,6-trans-Farnesal; all-trans-Nonaprenyl diphosphate; all-trans-Octaprenyl diphosphate; all-trans-Heptaprenyl diphosphate; Protein C-terminal S-farnesyl-L-cysteine; di-trans,poly-cis-Undecaprenyl diphosphate; Protein C-terminal S-farnesyl-L-cysteine methyl ester; Phytyl diphosphate; ditrans,polycis-Polyprenyl diphosphate; 2-C-Methyl-D-erythritol 4-phosphate; 4-(Cytidine 5'-diphospho)-2-C-methyl-D-erythritol; 2-Phospho-4-(cytidine 5'-diphospho)-2-C-methyl-D-erythritol; 1-Deoxy-D-xylulose 5-phosphate; 2-C-Methyl-D-erythritol 2,4-cyclodiphosphate; 1-Hydroxy-2-methyl-2-butenyl 4-diphosphate; Isoprene; 2-cis,6-trans-Farnesyl diphosphate; all-trans-Decaprenyl diphosphate; trans,octacis-Decaprenyl diphosphate; Farnesylcysteine; 2-cis,6-cis-Farnesyl diphosphate; tritrans,heptacis-Undecaprenyl diphosphate; trans,polycis-Polyprenyl diphosphate; S-Farnesyl protein; trans,trans-Farnesyl phosphate; Isopentenyl phosphate; (R)-Mevalonate 3-phosphate; (R)-Mevalonate 3,5-bisphosphate

Modules complete in this genome:
  C10-C20 isoprenoid biosynthesis, bacteria (M00364)
  C10-C20 isoprenoid biosynthesis, archaea (M00365)
  C5 isoprenoid biosynthesis, mevalonate pathway, archaea (M00849)
